Alanine, aspartate and glutamate metabolism - Mycoplasma mycoides subsp. mycoides SC Gladysdale
KEGG pathway mmym00250
Organism: Mycoplasma mycoides subsp. mycoides SC Gladysdale (Prokaryotes > Bacteria > Mycoplasmatota > Mycoplasma)
Projected from a reference pathway through KEGG orthologs, so not all of it need apply to this organism.
Class: Metabolism > Amino acid metabolism

Reactions
- Pyruvate => L-Alanine. L-Alanine + NAD+ + H2O <=> Pyruvate + Ammonia + NADH + H+ (R00396, EC 1.4.1.1). Catalysed by alanine dehydrogenase: ald (MMS_A0065).
- L-Aspartate => L-Asparagine. ATP + L-Aspartate + Ammonia <=> AMP + Diphosphate + L-Asparagine (R00483, EC 6.3.1.1). Catalysed by aspartate--ammonia ligase: asnA (MMS_A1111).
- L-Aspartate => N6-(1,2-Dicarboxyethyl)-AMP. GTP + IMP + L-Aspartate <=> GDP + Orthophosphate + N6-(1,2-Dicarboxyethyl)-AMP (R01135, EC 6.3.4.4). Catalysed by adenylosuccinate synthase: purA (MMS_A0933).
- N6-(1,2-Dicarboxyethyl)-AMP => Fumarate. N6-(1,2-Dicarboxyethyl)-AMP <=> Fumarate + AMP (R01083, EC 4.3.2.2). Catalysed by adenylosuccinate lyase: purB (MMS_A0932).
